Pathway: C5-Branched dibasic acid metabolism - Sinorhizobium meliloti SM11
KEGG pathway smx00660
Organism: Sinorhizobium meliloti SM11 (Prokaryotes > Bacteria > Alphaproteobacteria > Sinorhizobium)
Projected from a reference pathway through KEGG orthologs, so not all of it need apply to this organism.
Class: Metabolism > Carbohydrate metabolism

## Isoleucine biosynthesis, pyruvate => 2-oxobutanoate (module M00535, partly present)
Step 1: Pyruvate => (R)-2-Methylmalate. Reaction R07399. No gene is listed for this step.
Step 2: (R)-2-Methylmalate <=> 2-Methylmaleate. (R)-2-Methylmalate <=> 2-Methylmaleate + H2O (R03896, EC 4.2.1.35). Catalysed by 3-isopropylmalate/(R)-2-methylmalate dehydratase large subunit: leuC (SM11_chr3333); 3-isopropylmalate/(R)-2-methylmalate dehydratase small subunit: leuD (SM11_chr3303).
Step 3: 2-Methylmaleate <=> D-erythro-3-Methylmalate. 2-Methylmaleate + H2O <=> D-erythro-3-Methylmalate (R03898, EC 4.2.1.35). Catalysed by 3-isopropylmalate/(R)-2-methylmalate dehydratase large subunit: leuC; 3-isopropylmalate/(R)-2-methylmalate dehydratase small subunit: leuD.
Step 4: D-erythro-3-Methylmalate <=> 2-Oxobutanoate. 2-Oxobutanoate + CO2 + NADH + H+ <=> D-erythro-3-Methylmalate + NAD+ (R00994, EC 1.1.1.85). Catalysed by 3-isopropylmalate dehydrogenase: leuB (SM11_chr3433).

## Further reactions
Pyruvate => Parapyruvate. Parapyruvate <=> 2 Pyruvate (R00008, EC 4.1.3.17). Catalysed by 4-hydroxy-4-methyl-2-oxoglutarate aldolase: fldZ (SM11_chr1634).
Pyruvate => (S)-2-Acetolactate. (S)-2-Acetolactate + CO2 <=> 2 Pyruvate (R00226, EC 2.2.1.6). Catalysed by acetolactate synthase I/II/III large subunit: ilvB1 (SM11_chr0193), ilvG (SM11_chr1112), ilvI (SM11_chr1205), SM11_pC0439; acetolactate synthase I/III small subunit: ilvH (SM11_chr1206).
Itaconate <=> Itaconyl-CoA. ATP + Itaconate + CoA <=> ADP + Orthophosphate + Itaconyl-CoA (R02404, EC 6.2.1.5). Catalysed by succinyl-CoA synthetase alpha subunit: sucD (SM11_chr3233); succinyl-CoA synthetase beta subunit: sucC (SM11_chr3234).
